One subsystem of KG1 (YunliEricHsieh/IMIC), a genome-scale metabolic model of an organism or community that the file does not name: 6 reactions and 7 genes.
The model file names no subsystems; reactions are grouped by the subsystem or pathway that their identifiers have in BiGG, VMH, KEGG or MetaCyc, so a group may be only a fragment of its pathway.

1. ATP:alpha-D-glucose-1-phosphate adenylyltransferase, EC 2.7.7.27
   ATP + Glucose-1-phosphate -> PPi + ADPglucose  (cytosol)
   Genes: gene-HLX43_02090 and gene-HLX43_02095

2. alpha,alpha-Trehalose:orthophosphate beta-D-glucosyltransferase, EC 2.4.1.64
   Phosphate + TRHL <-> D-Glucose + beta-D-Glucose 1-phosphate  (cytosol)
   Genes: gene-HLX43_00695

3. Maltose:phosphate 1-beta-D-glucosyltransferase, EC 2.4.1.8
   Phosphate + Maltose <-> D-Glucose + beta-D-Glucose 1-phosphate  (cytosol)
   Genes: gene-HLX43_00695 or gene-HLX43_13200

4. alpha,alpha-Trehalose-6-phosphate phosphoglucohydrolase, EC 3.2.1.122, 3.2.1.93
   H2O + Trehalose 6-phosphate <-> D-Glucose + D-glucose-6-phosphate  (cytosol)
   Genes: gene-HLX43_11730

5. beta-D-Glucose 1-phosphate 1,6-phosphomutase, EC 5.4.2.6
   beta-D-Glucose 1-phosphate <-> beta-D-Glucose 6-phosphate  (cytosol)
   Genes: gene-HLX43_07420

6. Maltose-6'-phosphate 6-phosphoglucohydrolase, EC 3.2.1.122
   H2O + maltose-6-phosphate -> D-Glucose + D-glucose-6-phosphate  (cytosol)
   Genes: gene-HLX43_08040

Subsystem: Starch and sucrose metabolism